Lactobacillus fermentum strain 39 (Tjmoutinho/Lactobacillus): Primary bile acid biosynthesis
Organism: Limosilactobacillus fermentum
8 reactions and 5 genes.
The model file names no subsystems; reactions are grouped by the subsystem or pathway that their identifiers have in BiGG, VMH, KEGG or MetaCyc, so a group may be only a fragment of its pathway.

reaction | equation | compartment | EC | gene rule | PMID
rxn02796_c: chenodeoxycholoyltaurine amidohydrolase | H2O + Taurochenodeoxycholate <=> Taurine + Chenodiol | cytosol | 3.5.1.24, 3.5.1.74 | 1613__SBML_DOT-SBML_DOT__peg_._1411 or 1613__SBML_DOT-SBML_DOT__peg_._181 | -
rxn02015_c: Taurocholate amidohydrolase | H2O + Taurocholate <=> Taurine + Cholate | cytosol | 3.5.1.24 | 1613__SBML_DOT-SBML_DOT__peg_._1411 or 1613__SBML_DOT-SBML_DOT__peg_._181 | -
rxn04068_c: Glycocholate amidohydrolase | H2O + Glycocholate <=> Glycine + Cholate | cytosol | 3.5.1.24 | 1613__SBML_DOT-SBML_DOT__peg_._1411 or 1613__SBML_DOT-SBML_DOT__peg_._181 | -
rxn02795_c: Glycochenodeoxycholate amidohydrolase | H2O + Glycochenodeoxycholate <=> Glycine + Chenodiol | cytosol | 3.5.1.24 | 1613__SBML_DOT-SBML_DOT__peg_._1411 or 1613__SBML_DOT-SBML_DOT__peg_._181 | -
rxn02639_c: 3alpha,7alpha,12alpha-trihydroxy-5beta-cholanoyl-CoA:propanoyl-CoA C-acyltransferase | Propionyl-CoA + Choloyl-CoA <=> CoA + 3alpha,7alpha,12alpha-Trihydroxy-5beta-24-oxocholestanoyl-CoA | cytosol | 2.3.1.176 | 1613__SBML_DOT-SBML_DOT__peg_._31 or 1613__SBML_DOT-SBML_DOT__peg_._871 | -
rxn03289_c: 3alpha,7alpha,12alpha,24-tetrahydroxy-5beta-cholestanoyl-CoA:NAD+ oxidoreductase | NAD + 3alpha,7alpha,12alpha,24-Tetrahydroxy-5beta-cholestanoyl-CoA <=> NADH + H+ + 3alpha,7alpha,12alpha-Trihydroxy-5beta-24-oxocholestanoyl-CoA | cytosol | 1.1.1.35 | 1613__SBML_DOT-SBML_DOT__peg_._235 | -
rxn03287_c: 3alpha,7alpha,24-trihydroxy-5beta-cholestanoyl-CoA:NAD+ oxidoreductase | NAD + 3alpha,7alpha,24-Trihydroxy-5beta-cholestanoyl-CoA <=> NADH + H+ + 3alpha,7alpha-Dihydroxy-5beta-24-oxocholestanoyl-CoA | cytosol | 1.1.1.35 | 1613__SBML_DOT-SBML_DOT__peg_._235 | -
rxn14138_c: Propanoyl-CoA:acetyl-CoA C-acyltransferase | Propionyl-CoA + Chenodeoxycholoyl-CoA <=> CoA + 3alpha,7alpha-Dihydroxy-5beta-24-oxocholestanoyl-CoA | cytosol | 2.3.1.176 | 1613__SBML_DOT-SBML_DOT__peg_._31 or 1613__SBML_DOT-SBML_DOT__peg_._871 | -